One subsystem of 1122979.3 (emmamglass/bacterialvaginosis_interactions), a genome-scale metabolic model of Prevotella amnii DSM 23384 = JCM 14753: 9 reactions and 8 genes.
The model file names no subsystems; reactions are grouped by the subsystem or pathway that their identifiers have in BiGG, VMH, KEGG or MetaCyc, so a group may be only a fragment of its pathway.
Gene identifiers with a prefix, such as pfus:ADJ77_08725, appear to be sequence matches in KEGG and can belong to other species.

1. 5-fluorouridine:phosphate alpha-D-ribosyltransferase, EC 2.4.2.3
   5-FU + Ribose 1-phosphate => 5-Fluorouridine + Phosphate  (cytosol)
   Genes: pfus:ADJ77_08725

2. ATP:5-fluorouridine 5'-phosphotransferase, EC 2.7.1.48
   ATP + 5-Fluorouridine <=> 5-Fluorouridine monophosphate + ADP + H+  (cytosol)
   Genes: pmz:HMPREF0659_A7128 or pmz:HMPREF0659_A6356

3. 6-Methylthiopurine 5'-Monophosphate Ribonucleotide:Diphosphate Phospho-D-Ribosyltransferase, EC 2.4.2.8
   6-Methylmercaptopurine + PRPP <=> 6-Methylthioinosine-5'-monophosphate + PPi + H+  (cytosol)
   Genes: pje:CRM71_02060

4. 6-Thioinosine 5'-Monophosphate:Diphosphate Phospho-D-Ribosyltransferase, EC 2.4.2.8
   Mercaptopurine + PRPP <=> 6-Thioinosine 5'-monophosphate + PPi + H+  (cytosol)
   Genes: pje:CRM71_02060

5. 6-thioinosine 5'-monophosphate:NAD+ oxidoreductase, EC 1.1.1.205
   H2O + NAD + 6-Thioinosine 5'-monophosphate <=> 6-Thioxanthine 5'-monophosphate + NADH + H+  (cytosol)
   Genes: pit:PIN17_A0095

6. 6-Thioxanthine 5'-Monophosphate:L-Glutamine Amido-Ligase (Amp-Forming), EC 6.3.5.2
   H2O + ATP + L-Glutamine + 6-Thioxanthine 5'-monophosphate <=> 6-Thioguanosine monophosphate + PPi + AMP + L-Glutamate + 3 H+  (cytosol)
   Genes: pje:CRM71_05040

7. 6-Thioguanosine Monophosphate:Diphosphate Phospho-D-Ribosyltransferase, EC 2.4.2.8
   Thioguanine + PRPP <=> 6-Thioguanosine monophosphate + PPi + H+  (cytosol)
   Genes: pje:CRM71_02060

8. ATP:5-fluorodeoxyuridine 5'-phosphotransferase, EC 2.7.1.21
   Floxuridine + ATP <=> 5-Fluorodeoxyuridine monophosphate + ADP + H+  (cytosol)
   Genes: pit:PIN17_A1240

9. 5'-deoxy-5-fluorocytidine aminohydrolase, EC 3.5.4.5
   5'-Deoxy-5-fluorocytidine + H2O + H+ <=> Doxifluridine + NH3  (cytosol)
   Genes: pje:CRM71_08020

Genes: pfus:ADJ77_08725, pje:CRM71_02060, pmz:HMPREF0659_A7128, pmz:HMPREF0659_A6356, pit:PIN17_A0095, pje:CRM71_05040, pit:PIN17_A1240, pje:CRM71_08020

Subsystem: Drug metabolism - other enzymes